glycolysis V (Pyrococcus) in Lactobacillus gasseri ATCC 33323 = JCM 1131
Subsystem of Generated by homology with MetaCyc database (JunGeng/Microbiota-D3), a genome-scale metabolic model of Lactobacillus gasseri ATCC 33323 = JCM 1131. It holds 5 reactions and 5 genes.

1. fructose-bisphosphate aldolase;fructose-1,6-bisphosphate aldolase;D-fructose-1,6-bisphosphate D-glyceraldehyde-3-phosphate-lyase (glycerone-phosphate-forming);fructose bisphosphate aldolase;D-fructose 1,6-bisphosphate aldolase, EC 4.1.2.13
   beta-D-fructose 1,6-bisphosphate ⇌ glycerone phosphate + D-glyceraldehyde 3-phosphate  (system)
   Genes: LGAS_RS02295
   Rhea 14732; KEGG R01068

2. triose phosphate isomerase;D-glyceraldehyde-3-phosphate aldose-ketose-isomerase;triosephosphate isomerase;triose-phosphate isomerase, EC 5.3.1.1
   D-glyceraldehyde 3-phosphate ⇌ glycerone phosphate  (system)
   Genes: tpiA
   Rhea 18588; KEGG R01015

3. enolase;phosphoglycerate enolase;phosphopyruvate hydratase, EC 4.2.1.11
   2-phospho-D-glycerate ⇌ phosphoenolpyruvate + H2O  (system)
   Genes: eno or eno
   Rhea 10167; KEGG R00658

4. pyruvate kinase, EC 2.7.1.40
   ADP + phosphoenolpyruvate + H+ → ATP + pyruvate  (system)
   Genes: pyk
   Rhea 18157; KEGG R00200

5. phosphohexose isomerase;phosphoglucose isomerase;glucose-6-phosphate isomerase;Glucose-6-phosphate isomerase;glucose 6-phosphate isomerase, EC 5.3.1.9
   D-glucose-6-phosphate ⇌ beta-D-fructofuranose 6-phosphate  (system)
   Genes: LGAS_RS06175
   Rhea 11819; KEGG R00771

Genes: LGAS_RS02295, eno, tpiA, LGAS_RS06175, pyk